One subsystem of Gut microbiome atlas model msp_0318, a genome-scale metabolic model of Alistipes indistinctus (metagenomic species pangenome msp_0318): 5 reactions.
The model file names no subsystems; reactions are grouped by the subsystem or pathway that their identifiers have in BiGG, VMH, KEGG or MetaCyc, so a group may be only a fragment of its pathway.

reaction | equation | compartment | EC | gene rule | PMID
S-Formylglutathione hydrolase | H2O + S-Formylglutathione → GSH + Formate + H+ | cytosol | 3.1.2.12 | - | -
rxn07849 | H2O + Formylmethanofuran ⇌ Formate + Methanofuran | cytosol | 1.2.99.5 | - | -
ATP:D-fructose-6-phosphate 1-phosphotransferase | ATP + D-fructose-6-phosphate → ADP + D-fructose-1,6-bisphosphate | cytosol | 2.7.1.11 | - | -
D-Fructose-1,6-bisphosphate D-glyceraldehyde-3-phosphate-lyase | D-fructose-1,6-bisphosphate ⇌ Glycerone-phosphate + Glyceraldehyde3-phosphate | cytosol | 4.1.2.13 | - | -
Hydrogen:(acceptor) oxidoreductase | Coenzyme F420 + H2 → Reduced coenzyme F420 | cytosol | 1.12.98.1 | - | -

Subsystem: Methane metabolism